Valine, leucine and isoleucine degradation in Bacteroides fragilis
Subsystem of 817.86 (emmamglass/PATHGENN), a genome-scale metabolic model of Bacteroides fragilis. It holds 12 reactions and 14 genes.
The model file names no subsystems; reactions are grouped by the subsystem or pathway that their identifiers have in BiGG, VMH, KEGG or MetaCyc, so a group may be only a fragment of its pathway.
Identifiers like bfs:BF9343_3252 are KEGG genes, often of other species, which seem to stand in for this genome's matching genes.

1. Propionyl-Coa Carboxylase, EC 6.4.1.3
   Propionyl-CoA + H2CO3 + ATP => D-methylmalonyl-CoA + ADP + Phosphate + H+  (cytosol)
   Genes: bfs:BF9343_3252 or bfg:BF638R_1625 or caby:Cabys_1887 or bmed:GYM46_03215

2. Methylmalonyl-Coa Epimerase, EC 5.1.99.1
   L-methylmalonyl-CoA <=> D-methylmalonyl-CoA  (cytosol)
   Genes: bfr:BF3288

3. Isovaleryl-Coa Dehydrogenase, EC 1.3.8.4, 1.3.99.10, 1.3.99.3
   Isovaleryl-CoA + FAD <=> Dimethylacryloyl-CoA + FADH2  (cytosol)
   Genes: dml:Dmul_11600 or lbj:LBJ_1648

4. (S)-Methylmalonate semialdehyde:NAD+ oxidoreductase, EC 1.2.1.3
   3-Oxo-2-methylpropanoate + H2O + NAD <=> Methylmalonate + NADH + 2 H+  (cytosol)
   Genes: sld:T261_0279

5. (R)-Methylmalonyl-Coa Coa-Carbonylmutase, EC 5.4.99.2
   L-methylmalonyl-CoA <=> Succinyl-CoA  (cytosol)
   Genes: bfr:BF3800 or bfs:BF9343_3494

6. Valine Transaminase, EC 2.6.1.42, 2.6.1.6
   L-Valine + 2-Oxoglutarate <=> L-Glutamate + 3-Methyl-2-oxobutanoate  (cytosol)
   Genes: bfr:BF3997

7. Isoleucine Transaminase, EC 2.6.1.42
   L-Isoleucine + 2-Oxoglutarate <=> L-Glutamate + 3MOP  (cytosol)
   Genes: bfr:BF3997

8. BRANCHED-CHAINAMINOTRANSFERLEU-RXN, EC 2.6.1.42, 2.6.1.6, 2.6.1.67
   L-Leucine + 2-Oxoglutarate <=> L-Glutamate + 4MOP  (cytosol)
   Genes: bfr:BF3997

9. 3-methyl-2-oxobutanoate dehydrogenase, 4-Methyl-2-oxopentanoate transforming, EC 1.2.4.4
   TPP + 4MOP + H+ <=> 3-Methyl-1-hydroxybutyl-TPP + CO2  (cytosol)
   Genes: bfs:BF9343_1555 or sta:STHERM_c19760 or vbl:L21SP4_02476

10. 3-methyl-2-oxobutanoate dehydrogenase, 3-Methyl-2-oxopentanoate transforming, EC 1.2.4.4
   3MOP + TPP + H+ <=> 2-Methyl-1-hydroxybutyl-TPP + CO2  (cytosol)
   Genes: bfs:BF9343_1555 or sta:STHERM_c19760 or vbl:L21SP4_02476

11. 3-methyl-2-oxobutanoate dehydrogenase, EC 1.2.4.4
   TPP + H+ + 3-Methyl-2-oxobutanoate <=> CO2 + 2-Methyl-1-hydroxypropyl-TPP  (cytosol)
   Genes: bfs:BF9343_1555 or sta:STHERM_c19760 or vbl:L21SP4_02476

12. 3-methyl-2-oxobutanoate dehydrogenase, 2-Methyl-1-hydroxypropyl-ThPP transforming, EC 1.2.4.4
   2-Methyl-1-hydroxypropyl-TPP + Lipoamide <=> TPP + S-(2-Methylpropionyl)-dihydrolipoamide  (cytosol)
   Genes: bfs:BF9343_1555 or sta:STHERM_c19760 or vbl:L21SP4_02476

Genes: bfs:BF9343_3252, bfg:BF638R_1625, caby:Cabys_1887, bmed:GYM46_03215, dml:Dmul_11600, lbj:LBJ_1648, bfs:BF9343_1555, sta:STHERM_c19760, vbl:L21SP4_02476, sld:T261_0279, bfr:BF3800, bfs:BF9343_3494, bfr:BF3288, bfr:BF3997